AGORA2 Bacillus cereus B5 2: Exchange/demand reaction
Organism: Bacillus cereus B5 2
199 reactions and 134 genes.

1. Demand for ATP, Cytosolic (DM_atp_c_)
   ATP + H2O => ADP + H+ + phosphate  (cytosol)
   MetaNetX MNXR892

2. DNA replication (dreplication)
   => DNA replication  (cytosol)
   Genes: KQ3_RS27975 and (KQ3_RS15705 or KQ3_RS00070) and KQ3_RS16525 and KQ3_RS18030 and KQ3_RS16530 and (KQ3_RS17310 or KQ3_RS06335 or KQ3_RS10230 or KQ3_RS00535) and (KQ3_RS20315 or KQ3_RS01925 or WP_016086251.1) and KQ3_RS27970 and (WP_033659981.1 or KQ3_RS26235) and KQ3_RS26380 and (WP_016086606.1 or KQ3_RS17955) and KQ3_RS19110 and KQ3_RS21830 and KQ3_RS21705 and (KQ3_RS11815 or KQ3_RS26220) and (WP_016085337.1 or KQ3_RS12055 or KQ3_RS26215) and unknown gene and (WP_016086446.1 or KQ3_RS19105) and (WP_016085333.1 or KQ3_RS26240) and KQ3_RS18135 and (WP_016085349.1 or KQ3_RS26135 or KQ3_RS09445) and KQ3_RS20455 and unknown gene

3. Protein biosynthesis (pbiosynthesis)
   => Protein biosynthesis  (cytosol)
   Genes: KQ3_RS26855 and KQ3_RS27035 and (KQ3_RS20550 or KQ3_RS20180) and KQ3_RS04705 and KQ3_RS26950 and KQ3_RS26960 and KQ3_RS26955 and (KQ3_RS09490 or KQ3_RS18275) and KQ3_RS26920 and KQ3_RS17990 and KQ3_RS26925 and KQ3_RS26985 and unknown gene and KQ3_RS26935 and KQ3_RS26885 and KQ3_RS27025 and KQ3_RS18080 and KQ3_RS26945 and KQ3_RS21685 and KQ3_RS20385 and KQ3_RS27030 and KQ3_RS25410 and KQ3_RS26900 and KQ3_RS26850 and KQ3_RS21600 and KQ3_RS26930 and (KQ3_RS20845 or KQ3_RS09520) and KQ3_RS27075 and KQ3_RS26795 and KQ3_RS26805 and KQ3_RS18010 and KQ3_RS26845 and KQ3_RS26915 and KQ3_RS17815 and KQ3_RS26965 and KQ3_RS28040 and KQ3_RS22580 and KQ3_RS26880 and KQ3_RS26995 and KQ3_RS21605 and KQ3_RS26415 and KQ3_RS26620 and KQ3_RS28050 and (KQ3_RS25580 or KQ3_RS09470) and KQ3_RS26115 and KQ3_RS28045 and KQ3_RS26210 and KQ3_RS26990 and KQ3_RS21055 and KQ3_RS26140 and KQ3_RS26980 and KQ3_RS27000 and KQ3_RS00035 and KQ3_RS21610 and (WP_016085297.1 or KQ3_RS26550) and KQ3_RS21065 and unknown gene and KQ3_RS27045 and KQ3_RS21680 and (KQ3_RS24310 or KQ3_RS22150) and (KQ3_RS21695 or KQ3_RS10270) and KQ3_RS22100 and KQ3_RS26975 and KQ3_RS17925 and (KQ3_RS14500 or WP_016086585.1 or KQ3_RS18125) and KQ3_RS26905 and unknown gene and KQ3_RS26970 and KQ3_RS20850 and KQ3_RS18415 and KQ3_RS26940 and KQ3_RS20775 and KQ3_RS26130 and KQ3_RS20450 and KQ3_RS27070 and KQ3_RS21130 and KQ3_RS26910

4. RNA transcription (rtranscription)
   => RNA transcription  (cytosol)
   Genes: KQ3_RS26075 and KQ3_RS27040 and KQ3_RS17995 and unknown gene and (WP_016085338.1 or KQ3_RS26205) and unknown gene and (WP_000564263.1 or WP_016086598.1 or KQ3_RS18035) and KQ3_RS26080 and KQ3_RS26870 and KQ3_RS17855 and (WP_000764060.1 or KQ3_RS20310) and KQ3_RS06465 and KQ3_RS26865

Boundary reactions, cytosol, leaves the system: 2-(Hydroxymethyl)phenol; 4-Hydroxy-benzyl alcohol; 5-deoxyribose; 5-Methylthio-D-ribose; S-Adenosyl-4-methylthio-2-oxobutanoate; Hydroquinone; Sodium; Biotin; 5-Deoxyadenosine; teichuronic acid (GlcA + GalNac, 45 repeating unit); [ThiS protein].

Boundary reactions, cytosol, both ways: 4,5-dihydroxy-2,3-pentanedione; Produced biomass; Peptidoglycan polymer (n-1 subunits); Sulfur; Thiocarboxy-[ThiS protein].

Boundary reactions, extracellular space, both ways: 2-Hydroxyphenylacetate; 2-Oxobutanoate; (3,4-dihydroxyphenyl)acetate; 3-Hydroxyphenylacetate; 4-Aminobutanoate; 5-Aminosalicylic Acid (Mesalamine); 5-Fluorouracil; 7-Aminoclonazepam; chenodeoxycholate; Tyr-194 of apo-glycogenin protein (primer for glycogen synthesis); Acetate; N-Acetyl-5-Aminosalicylic Acid; Acetoacetate; Acetaldehyde; N-acetyl-D-glucosamine; N-Acetylisoniazid; (R)-Acetoin; Adenosine; Adenosylcobalamin; 2-Oxoglutarate; D-alanine; L-alanine; L-alanyl-L-aspartate; L-alanyl-L-glutamine; L-alanyl-L-glutamate; L-alanylglycine; L-alanyl-L-histidine; L-alanyl-L-leucine; L-alanyl-L-threonine; 7-Amino Nitrozepam; Arbutin; L-arginine; Arsenobetaine; L-asparagine; arsenite; arsenate; L-aspartate; (R)-3-hydroxybutyrate; R R 2 3 Butanediol; Biotin; Butyrate; benzoate; Benzamide; calcium(2+); Cadmium; cellobiose; L-cysteinylglycine; Chloramphenicol; Choline; Cholate; Citrate; Chloride; Carbon dioxide; Co2+; crotonobetaine; Cu2+; L-cysteine; Clonazepam; deoxycholic acid; Dextrin; Gemcitabine; 2,2-Difluorodeoxyuridine; glycochenodeoxycholate; 2-deoxy-D-ribose; Ethanol; 5-Fluorocytosine; Fe2+; Fe3+; Ferrichrome; Folate; Formate; D-Fructose; galactitol; D-Glucosamine; gamma-butyrobetaine; glycolaldehyde; glycocholate; D-glucose; D-gluconate; L-glutamine; L-glutamate; Glycine; Glycyl-L-asparagine; Glycyl-L-aspartate; glycine betaine; Glycerol; Glycerol 3-phosphate; Gly-Cys; Glycyl-L-glutamine; Glycyl-L-glutamate; glycogen, structure 2 (glycogenin-1,6-{7[1,4-Glc], 4[1,4-Glc]}); glycogen, structure 4 (glycogenin-1,6-{2[1,4-Glc], [1,4-Glc]}); glycogen, structure 5 (glycogenin-2[1,4-Glc]); Glycylleucine; Glycyl-L-methionine; Glycylphenylalanine; Glycylproline; Glycyl-L-tyrosine; proton; Water; Hydrogen sulfide; Hg2+; L-histidine; Hypoxanthine; L-isoleucine; Isoniazid; potassium; Kestose (2 fru, 1 glc inulin-type fructo-oligosaccharide); Kestopentaose (4 fru, 1 glc inulin-type fructo-oligosaccharide); Kestotetraose (3 fru, 1 glc inulin-type fructo-oligosaccharide); D-lactate; L-lactate; L-leucine; L-lysine; Maltose; Maltohexaose; maltotriose; D-Mannose; methanol; D-Methionine; L-methionine; L-methionyl-L-alanine; L-methionine-R-sulfoxide; L-Methionine Sulfoxide; magnesium; Mn2+; D-Mannitol; Molybdate; Menaquinone 7; Menaquinone 8; Sodium; Nicotinate; Nitrosochloramphenicol; Ammonium; Nitrite; Nitrate; Nitrazepam, Benzalin, Neozepam; O2; octadecanoate (n-C18:0); Ornithine; Orotate; oxalate(2-); Lead; L-phenylalanine; Protoheme; hydrogenphosphate; Pimelate; (R)-Pantothenate; Diphosphate; L-proline.

Boundary reactions, extracellular space, both ways: Putrescine; Pyruvate; R406; R788 (Fostamatinib); D-ribose; Riboflavin; Salicin; D-glucitol; D-serine; L-serine; sulfate; Spermidine; starch, structure 1 (1,6-{7[1,4-Glc], 4[1,4-Glc]}); starch, structure 2 (1,6-{2[1,4-Glc], [1,4-Glc]}); Succinate; Sucrose; Taurine; taurocholate; taurochenodeoxycholate; Taurodeoxycholic acid; Thiamin; L-threonine; Trehalose; L-tryptophan; L-tyrosine; uracil; L-valine; Xanthine; Zinc.

Genes: KQ3_RS27975, KQ3_RS15705, KQ3_RS00070, KQ3_RS16525, KQ3_RS18030, KQ3_RS16530, KQ3_RS17310, KQ3_RS06335, KQ3_RS10230, KQ3_RS00535, KQ3_RS20315, KQ3_RS01925, WP_016086251.1, KQ3_RS27970, WP_033659981.1, KQ3_RS26235, KQ3_RS26380, WP_016086606.1, KQ3_RS17955, KQ3_RS19110, KQ3_RS21830, KQ3_RS21705, KQ3_RS11815, KQ3_RS26220, WP_016085337.1, KQ3_RS12055, KQ3_RS26215, WP_016086446.1, KQ3_RS19105, WP_016085333.1, KQ3_RS26240, KQ3_RS18135, WP_016085349.1, KQ3_RS26135, KQ3_RS09445, KQ3_RS20455, KQ3_RS26855, KQ3_RS27035, KQ3_RS20550, KQ3_RS20180, KQ3_RS04705, KQ3_RS26950, KQ3_RS26960, KQ3_RS26955, KQ3_RS09490, KQ3_RS18275, KQ3_RS26920, KQ3_RS17990, KQ3_RS26925, KQ3_RS26985, KQ3_RS26935, KQ3_RS26885, KQ3_RS27025, KQ3_RS18080, KQ3_RS26945, KQ3_RS21685, KQ3_RS20385, KQ3_RS27030, KQ3_RS25410, KQ3_RS26900, KQ3_RS26850, KQ3_RS21600, KQ3_RS26930, KQ3_RS20845, KQ3_RS09520, KQ3_RS27075, KQ3_RS26795, KQ3_RS26805, KQ3_RS18010, KQ3_RS26845, KQ3_RS26915, KQ3_RS17815, KQ3_RS26965, KQ3_RS28040, KQ3_RS22580, KQ3_RS26880, KQ3_RS26995, KQ3_RS21605, KQ3_RS26415, KQ3_RS26620, KQ3_RS28050, KQ3_RS25580, KQ3_RS09470, KQ3_RS26115, KQ3_RS28045, KQ3_RS26210, KQ3_RS26990, KQ3_RS21055, KQ3_RS26140, KQ3_RS26980, KQ3_RS27000, KQ3_RS00035, KQ3_RS21610, WP_016085297.1, KQ3_RS26550, KQ3_RS21065, KQ3_RS27045, KQ3_RS21680, KQ3_RS24310, KQ3_RS22150, KQ3_RS21695, KQ3_RS10270, KQ3_RS22100, KQ3_RS26975, KQ3_RS17925, KQ3_RS14500, WP_016086585.1, KQ3_RS18125, KQ3_RS26905, KQ3_RS26970, KQ3_RS20850, KQ3_RS18415, KQ3_RS26940, KQ3_RS20775, KQ3_RS26130, KQ3_RS20450, KQ3_RS27070, KQ3_RS21130, KQ3_RS26910, KQ3_RS26075, KQ3_RS27040, KQ3_RS17995, WP_016085338.1, KQ3_RS26205, WP_000564263.1, WP_016086598.1, KQ3_RS18035, KQ3_RS26080, KQ3_RS26870, KQ3_RS17855, WP_000764060.1, KQ3_RS20310, KQ3_RS06465, KQ3_RS26865